blankName (saracardoso/Metabolic_Models): Thiamine metabolism
Organism: Homo sapiens
6 reactions and 3 genes.

1. MAR08744
   H2O + thiamin-PP -> H+ + Pi + thiamin-P  (mitochondria)
   Genes: NTPCR

2. MAR04204, EC 2.7.6.2
   ATP + thiamin -> AMP + H+ + thiamin-PP  (cytosol)
   Genes: TPK1

3. MAR04206, EC 2.7.6.2
   ATP + thiamin-PP -> ADP + thiamin-PPP  (cytosol)
   Genes: TPK1

4. MAR04207, EC 3.6.1.28
   H2O + thiamin-PPP -> H+ + Pi + thiamin-PP  (cytosol)
   Genes: THTPA

5. MAR04208, EC 3.6.1.15
   H2O + thiamin-PP -> H+ + Pi + thiamin-P  (cytosol)
   Genes: NTPCR

6. MAR08748
   H2O + thiamin-P -> Pi + thiamin  (cytosol) Closed in the default model.

Genes: TPK1, THTPA, NTPCR